AGORA2 Streptococcus pneumoniae GA43257: Starch and sucrose metabolism
Organism: Streptococcus pneumoniae GA43257
19 reactions and 7 genes.

reaction | equation | compartment | EC | gene rule | PMID
AMALT1: Amylomaltase (maltotriose) | Maltose + maltotriose -> D-glucose + Maltotetraose | cytosol | 2.4.1.25 | CN15_RS13380 | -
MADGBG: beta-glucosidase (methyl-alpha-D-glucoside) | H2O + alpha-Methyl-D-glucoside <-> D-glucose + methanol | cytosol | 3.2.1.21 | CN15_RS12865 or CN15_RS04670 | -
MBDGBG: beta-glucosidase | H2O + beta-Methylglucoside <-> D-glucose + methanol | cytosol | 3.2.1.21 | CN15_RS04670 or CN15_RS12865 | -
AMALT2: Amylomaltase (maltotetraose) | Maltose + Maltotetraose -> D-glucose + maltopentaose | cytosol | 2.4.1.25 | CN15_RS13380 | -
AMALT3: Amylomaltase (maltopentaose) | Maltose + maltopentaose -> D-glucose + Maltohexaose | cytosol | 2.4.1.25 | CN15_RS13380 | -
AMALT4: Amylomaltase (maltohexaose) | Maltose + Maltohexaose -> D-glucose + maltoheptaose | cytosol | 2.4.1.25 | CN15_RS13380 | -
MLTP3: Maltodextrin phosphorylase (maltoheptaose) | maltoheptaose + phosphate <-> D-Glucose 1-phosphate + Maltohexaose | cytosol | 2.4.1.1 | CN15_RS13375 | -
MLTP1: Maltodextrin phosphorylase (maltopentaose) | maltopentaose + phosphate <-> D-Glucose 1-phosphate + Maltotetraose | cytosol | 2.4.1.1 | CN15_RS13375 | -
MLTP2: Maltodextrin phosphorylase (maltohexaose) | Maltohexaose + phosphate <-> D-Glucose 1-phosphate + maltopentaose | cytosol | 2.4.1.1 | CN15_RS13375 | -
AMY2e: Alpha-Amylase, Extracellular (Glygn2 -> Glygn4) | glycogen, structure 2 (glycogenin-1,6-{7[1,4-Glc], 4[1,4-Glc]}) + 8 H2O -> 8 D-glucose + glycogen, structure 4 (glycogenin-1,6-{2[1,4-Glc], [1,4-Glc]}) | extracellular space | - | - | -
O16G1e: Oligo-1, 6-Glucosidase (Glygn4 -> Glygn5), Extracellular | glycogen, structure 4 (glycogenin-1,6-{2[1,4-Glc], [1,4-Glc]}) + H2O -> D-glucose + glycogen, structure 5 (glycogenin-2[1,4-Glc]) | extracellular space | - | - | -
GAMYe: Glucoamylase, Extracellular (Glygn5 -> Malt) | glycogen, structure 5 (glycogenin-2[1,4-Glc]) + H2O -> Tyr-194 of apo-glycogenin protein (primer for glycogen synthesis) + Maltose | extracellular space | - | - | -
BGLA: 1,4-beta-D-Glucan glucohydrolase | cellobiose + H2O -> 2 D-glucose | cytosol | 3.2.1.21 | CN15_RS12865 or CN15_RS04670 | -
FFSD: beta-fructofuranosidase | H2O + Sucrose 6-phosphate -> D-Fructose + D-Glucose 6-phosphate | cytosol | 3.2.1.26 | - | -
GLCS1: glycogen synthase (ADPGlc) | ADP alpha-D-glucoside(2-) -> ADP + Glycogen + H+ | cytosol | 2.4.1.21 | CN15_RS06775 | -
GLCP: glycogen phosphorylase | Glycogen + phosphate -> D-Glucose 1-phosphate | cytosol | - | CN15_RS13375 | -
MALT: Alpha-Glucosidase | H2O + Maltose -> 2 D-glucose | cytosol | 3.2.1.20 | CN15_RS04855 | -
MALT6PH: maltose-6-phosphate hydrolase | H2O + Maltose 6-phosphate -> D-Glucose 6-phosphate + D-glucose | cytosol | 3.2.1.122 | - | -
TRE6PH: trehalose-6-phosphate hydrolase | H2O + alpha,alpha-Trehalose 6-phosphate -> D-Glucose 6-phosphate + D-glucose | cytosol | 3.2.1.93 | CN15_RS12075 | -